Organism: Escherichia coli 536
Category: Metabolite Pathway / Metabolic
Propagated by homology from SMP0000841

## Description
Galactose can be synthesized through two pathways: melibiose degradation involving an alpha galactosidase and lactose degradation involving a beta galactosidase. Melibiose is first transported inside the cell through the melibiose:Li+/Na+/H+ symporter. Once inside the cell, melibiose is degraded through alpha galactosidase into an alpha-D-galactose and a beta-D-glucose. The beta-D-glucose is phosphorylated by a glucokinase to produce a beta-D-glucose-6-phosphate which can spontaneously be turned into a alpha D glucose 6 phosphate. This alpha D-glucose-6-phosphate is metabolized into a glucose -1-phosphate through a phosphoglucomutase-1. The glucose -1-phosphate is transformed into a uridine diphosphate glucose through UTP--glucose-1-phosphate uridylyltransferase. The product, uridine diphosphate glucose, can undergo a reversible reaction in which it can be turned into uridine diphosphategalactose through an UDP-glucose 4-epimerase. Galactose can also be produced by lactose degradation involving a lactose permease to uptake lactose from the environment and a beta-galactosidase to turn lactose into Beta-D-galactose. Beta-D-galactose can also be uptaken from the environment through a galactose proton symporter. Galactose is degraded through the following process: Beta-D-galactose is introduced into the cytoplasm through a galactose proton symporter, or it can be synthesized from an alpha lactose that is introduced into the cytoplasm through a lactose permease. Alpha lactose interacts with water through a beta-galactosidase resulting in a beta-D-glucose and beta-D-galactose. Beta-D-galactose is isomerized into D-galactose. D-Galactose undergoes phosphorylation through a galactokinase, hence producing galactose 1 phosphate. On the other side of the pathway, a gluose-1-phosphate (product of the interaction of alpha-D-glucose 6-phosphate with a phosphoglucomutase resulting in a alpha-D-glucose-1-phosphate, an isomer of Glucose 1-phosphate, or an isomer of Beta-D-glucose 1-phosphate) interacts with UTP and a hydrogen ion in order to produce a uridine diphosphate glucose. This is followed by the interaction of galactose-1-phosphate with an established amount of uridine diphosphate glucose through a galactose-1-phosphate uridylyltransferase, which in turn output a glucose-1-phosphate and a uridine diphosphate galactose. The glucose -1-phosphate is transformed into a uridine diphosphate glucose through UTP--glucose-1-phosphate uridylyltransferase. The product, uridine diphosphate glucose, can undergo a reversible reaction in which it can be turned into uridine diphosphategalactose through an UDP-glucose 4-epimerase, and so the cycle can keep going as long as more lactose or galactose is imported into the cell

## References
PMID 9023215, PMID 9205837, PMID 9278503, PMID 2457575, PMID 2411636, PMID 2960675, PMID 8764513

Pathway: Galactose Metabolism (SMP0402778)